One subsystem of Path2Models BMID000000142581, a genome-scale metabolic model of Listeria monocytogenes SLCC2372: 9 reactions and 13 genes.
The model assigns no subsystems; reactions are grouped by the KEGG pathway of their KEGG reaction, so a group may be only a fragment of its pathway. Arrows are two-way because the pipeline did not curate directions.

1. ATP:(R)-glycerate 3-phosphotransferase, EC 2.7.1.31
   H(+) + 3-phospho-D-glycerate + ADP <-> D-glycerate + ATP  (intracellular)
   Genes: LMOSLCC2372_2815 or LMOSLCC2372_2912

2. UDPglucose:1,2-diacylglycerol 3-D-glucosyltransferase, EC 2.4.1.157
   H(+) + UDP + 3-D-Glucosyl-1,2-diacylglycerol <-> UDP-D-glucose(2-) + 1,2-diacyl-sn-glycerol  (intracellular)
   Genes: LMOSLCC2372_2619

3. ATP:1,2-diacylglycerol 3-phosphotransferase, EC 2.7.1.107
   H(+) + a 1,2-diacylglycerol-3-phosphate + ADP <-> ATP + 1,2-diacyl-sn-glycerol  (intracellular)
   Genes: LMOSLCC2372_1526

4. 1,2-diacyl-sn-glycerol 3-phosphate phosphohydrolase, EC 3.1.3.4, 3.1.3.81
   1,2-diacyl-sn-glycerol + phosphate <-> a 1,2-diacylglycerol-3-phosphate + H2O  (intracellular)
   Genes: LMOSLCC2372_1526

5. acyl-CoA:1-acyl-sn-glycerol-3-phosphate 2-O-acyltransferase, EC 2.3.1.51
   a 1,2-diacylglycerol-3-phosphate + CoA <-> 1-acyl-sn-glycerol 3-phosphate + acyl-CoA  (intracellular)
   Genes: LMOSLCC2372_1713

6. acyl-CoA:sn-glycerol-3-phosphate 1-O-acyltransferase, EC 2.3.1.15
   CoA + 1-acyl-sn-glycerol 3-phosphate <-> acyl-CoA + sn-glycerol 3-phosphate(2-)  (intracellular)
   Genes: LMOSLCC2372_1345 or LMOSLCC2372_1875

7. ATP:glycerol 3-phosphotransferase, EC 2.7.1.30
   H(+) + sn-glycerol 3-phosphate(2-) + ADP <-> ATP + alditol  (intracellular)
   Genes: LMOSLCC2372_1048 or LMOSLCC2372_1600

8. sn-glycerol-3-phosphate phosphohydrolase, EC 3.1.3.21
   H2O + sn-glycerol 3-phosphate(2-) <-> alditol + phosphate  (intracellular)
   Genes: LMOSLCC2372_1048 or LMOSLCC2372_1600

9. ATP:glycerone phosphotransferase, EC 2.7.1.29
   H(+) + ADP + glycerone phosphate <-> ATP + glycerone  (intracellular)
   Genes: LMOSLCC2372_0348 or LMOSLCC2372_0349 or LMOSLCC2372_2773 or LMOSLCC2372_2774

Genes: LMOSLCC2372_2815, LMOSLCC2372_2912, LMOSLCC2372_2619, LMOSLCC2372_1713, LMOSLCC2372_1345, LMOSLCC2372_1875, LMOSLCC2372_0348, LMOSLCC2372_0349, LMOSLCC2372_2773, LMOSLCC2372_2774, LMOSLCC2372_1048, LMOSLCC2372_1600, LMOSLCC2372_1526

Subsystem: Glycerolipid metabolism